One subsystem of IAI1 (AuReMe/MeneVal), a genome-scale metabolic model of an organism or community that the file does not name: 4 reactions and 4 genes.

- L-serine + acetyl-CoA -> O-acetyl-L-serine + CoA in the cytosol. serine acetyltransferase, encoded by ECIAI1_3780.
- O-acetyl-L-serine + thiosulfate <-> H+ + S-sulfo-L-cysteine + acetate in the cytosol. O3-Acetyl-L-serine acetate-lyase (adding hydrogen sulfide), encoded by ECIAI1_2478.
- S-sulfo-L-cysteine + a glutaredoxin dithiol -> L-cysteine + sulfite + an oxidized glutaredoxin + H+ in the cytosol. glutaredoxin 1, redox coenzyme for ribonucleotide reductase (RNR1a), encoded by (ECIAI1_0888) or (ECIAI1_1202).
- 2 glutathione + an oxidized glutaredoxin -> glutathione disulfide + a glutaredoxin dithiol in the cytosol. glutaredoxin reductase (glutathione), no gene assigned.

Subsystem: L-cysteine biosynthesis VII (from S-sulfo-L-cysteine)